One subsystem of Path2Models BMID000000142740, a genome-scale metabolic model of Bacillus thuringiensis serovar thuringiensis str. IS5056: 4 reactions and 5 genes.
The model assigns no subsystems; reactions are grouped by the KEGG pathway of their KEGG reaction, so a group may be only a fragment of its pathway. Arrows are two-way because the pipeline did not curate directions.

reaction | equation | compartment | EC | gene rule | PMID
Phosphonoacetate phosphonohydrolase | H2O + hydrogen phosphonatoacetate(2-) ⇌ H(+) + acetate + phosphate | intracellular | 3.11.1.2 | H175_ch3378 or H175_ch5084 | -
acetyl-CoA:demethylphosphinothricin N-acetyltransferase | H(+) + CoA + N-acetyl demethylphosphinothricin ⇌ acetyl-CoA(4-) + demethyl-phosphinothricin | intracellular | 2.3.1.- | H175_ch2847 | -
(2-Aminoethyl)phosphonate:pyruvate aminotransferase | (2-aminoethyl)phosphonic acid zwitterion + pyruvate ⇌ L-alanine zwitterion + phosphonoacetaldehyde | intracellular | 2.6.1.37 | H175_ch1271 | -
2-Phosphonoacetaldehyde phosphonohydrolase | H2O + phosphonoacetaldehyde ⇌ H(+) + acetaldehyde + phosphate | intracellular | 3.11.1.1 | H175_ch1270 | -

Genes: H175_ch3378, H175_ch5084, H175_ch1270, H175_ch2847, H175_ch1271

Subsystem: Phosphonate and phosphinate metabolism